P1_D1 (Mvgnu/glyclact): Pentose phosphate pathway
Organism: an organism or community that the file does not name
13 reactions and 23 genes.
The model file names no subsystems; reactions are grouped by the subsystem or pathway that their identifiers have in BiGG, VMH, KEGG or MetaCyc, so a group may be only a fragment of its pathway.

reaction | equation | compartment | EC | gene rule | PMID
Glucose 6-phosphate dehydrogenase | D-Glucose 6-phosphate + Nicotinamide adenine dinucleotide phosphate <=> 6-phospho-D-glucono-1,5-lactone + H+ + Nicotinamide adenine dinucleotide phosphate - reduced | cytosol | 1.1.1.363, 1.1.1.49 | LEKOLBFH_00305 | -
6-phosphogluconolactonase | 6-phospho-D-glucono-1,5-lactone + H2O => 6-Phospho-D-gluconate + H+ | cytosol | 3.1.1.31 | LEKOLBFH_00736 or LEKOLBFH_02873 | -
6-phosphogluconate dehydratase | 6-Phospho-D-gluconate => 2-Dehydro-3-deoxy-D-gluconate 6-phosphate + H2O | cytosol | 4.2.1.12 | LEKOLBFH_00304 | -
2-dehydro-3-deoxy-phosphogluconate aldolase | 2-Dehydro-3-deoxy-D-gluconate 6-phosphate => Glyceraldehyde 3-phosphate + Pyruvate | cytosol | 4.1.2.14, 4.1.2.55 | LEKOLBFH_00303 | -
Transaldolase | Glyceraldehyde 3-phosphate + Sedoheptulose 7-phosphate <=> D-Erythrose 4-phosphate + D-Fructose 6-phosphate | cytosol | 2.2.1.2 | LEKOLBFH_03222 | -
Sedoheptulose 1,7-bisphosphate D-glyceraldehyde-3-phosphate-lyase | Sedoheptulose 1,7-bisphosphate <=> Dihydroxyacetone phosphate + D-Erythrose 4-phosphate | cytosol | 4.1.2.13 | LEKOLBFH_01646 or LEKOLBFH_01647 or LEKOLBFH_03541 or LEKOLBFH_04278 | -
Transketolase | D-Erythrose 4-phosphate + D-Xylulose 5-phosphate <=> D-Fructose 6-phosphate + Glyceraldehyde 3-phosphate | cytosol | 2.2.1.1 | LEKOLBFH_00558 or LEKOLBFH_00559 or LEKOLBFH_03312 or LEKOLBFH_03550 or (LEKOLBFH_00558 and LEKOLBFH_00559) or (LEKOLBFH_00942 and LEKOLBFH_00943) | -
Transketolase | Alpha-D-Ribose 5-phosphate + D-Xylulose 5-phosphate <=> Glyceraldehyde 3-phosphate + Sedoheptulose 7-phosphate | cytosol | 2.2.1.1 | LEKOLBFH_00558 or LEKOLBFH_00559 or LEKOLBFH_03312 or LEKOLBFH_03550 or (LEKOLBFH_00558 and LEKOLBFH_00559) or (LEKOLBFH_00942 and LEKOLBFH_00943) | -
Phosphofructokinase (s7p) | ATP + Sedoheptulose 7-phosphate => ADP + H+ + Sedoheptulose 1,7-bisphosphate | cytosol | 2.7.1.11 | LEKOLBFH_04144 | -
Sedoheptulose-bisphosphatase | H2O + Sedoheptulose 1,7-bisphosphate => Phosphate + Sedoheptulose 7-phosphate | cytosol | 3.1.3.11, 3.1.3.37 | - | -
Phosphogluconate dehydrogenase | 6-Phospho-D-gluconate + Nicotinamide adenine dinucleotide phosphate => CO2 + Nicotinamide adenine dinucleotide phosphate - reduced + D-Ribulose 5-phosphate | cytosol | 1.1.1.351, 1.1.1.44 | LEKOLBFH_02433 | -
Ribulose 5-phosphate 3-epimerase | D-Ribulose 5-phosphate <=> D-Xylulose 5-phosphate | cytosol | 5.1.3.1 | LEKOLBFH_01396 or LEKOLBFH_04486 or LEKOLBFH_04492 | -
Ribose-5-phosphate isomerase | Alpha-D-Ribose 5-phosphate <=> D-Ribulose 5-phosphate | cytosol | 5.3.1.6 | LEKOLBFH_02579 or LEKOLBFH_03530 | -

Genes: LEKOLBFH_00303, LEKOLBFH_00304, LEKOLBFH_01646, LEKOLBFH_01647, LEKOLBFH_03541, LEKOLBFH_04278, LEKOLBFH_00305, LEKOLBFH_02433, LEKOLBFH_04144, LEKOLBFH_00736, LEKOLBFH_02873, LEKOLBFH_01396, LEKOLBFH_04486, LEKOLBFH_04492, LEKOLBFH_02579, LEKOLBFH_03530, LEKOLBFH_03222, LEKOLBFH_00558, LEKOLBFH_00559, LEKOLBFH_03312, LEKOLBFH_03550, LEKOLBFH_00942, LEKOLBFH_00943